One subsystem of 794851.3 (emmamglass/PATHGENN), a genome-scale metabolic model of Helicobacter pylori Sat464: 3 reactions and 3 genes.
The model file names no subsystems; reactions are grouped by the subsystem or pathway that their identifiers have in BiGG, VMH, KEGG or MetaCyc, so a group may be only a fragment of its pathway.
Identifiers like hpt:HPSAT_03675 are KEGG genes, often of other species, which seem to stand in for this genome's matching genes.

- UDP-MurNAc + ATP + L-Alanine → UDP-N-acetylmuramoyl-L-alanine + ADP + Phosphate + H+ in the cytosol. UDP-N-acetylmuramate:L-alanine ligase (ADP-forming) (EC 6.3.2.8), encoded by hpt:HPSAT_03675.
- D-Glutamate + UDP-N-acetylmuramoyl-L-alanine + ATP → UDP-N-acetylmuramoyl-L-alanyl-D-glutamate + ADP + Phosphate + H+ in the cytosol. UDP-N-acetylmuramoyl-L-alanine:D-glutamate ligase(ADP-forming) (EC 6.3.2.9), encoded by hpt:HPSAT_04290.
- L-Glutamate ⇌ D-Glutamate in the cytosol. Glutamate Racemase (EC 5.1.1.3), encoded by hpt:HPSAT_04060.

Genes: hpt:HPSAT_03675, hpt:HPSAT_04290, hpt:HPSAT_04060

Subsystem: D-Glutamine and D-glutamate metabolism